Purine metabolism in an organism or community that the file does not name
Subsystem of CC4414_CarveMe_Model (pramotec/GSMN_chlamy), a genome-scale metabolic model of an organism or community that the file does not name. It holds 8 reactions and 15 genes.
The model file names no subsystems; reactions are grouped by the subsystem or pathway that their identifiers have in BiGG, VMH, KEGG or MetaCyc, so a group may be only a fragment of its pathway.

reaction | equation | compartment | EC | gene rule | PMID
AGPOP: DGTP:pyruvate 2-O-phosphotransferase, cytosol | DGDP + H+ + Phosphoenolpyruvate -> DGTP + Pyruvate | cytosol | 2.7.1.40 | g1829_t1 or g2634_t1 | -
DADNK: Deoxyadenosine kinase | ATP + Deoxyadenosine -> ADP + DAMP + H+ | cytosol | 2.7.1.145, 2.7.1.74, 2.7.1.76 | g5187_t1 | -
DGNSK: Deoxyguanosine kinase | ATP + Deoxyguanosine -> ADP + DGMP + H+ | cytosol | 2.7.1.113, 2.7.1.145, 2.7.1.74 | g9472_t1 | -
GDPDPKE | ATP + GTP + 6 H+ -> AMP + PppGpp | cytosol | - | g6965_t1 | -
PPGPPDPE | H2O + PppGpp -> GTP + 7 H+ + Diphosphate | cytosol | - | g6965_t1 | -
GNNUC: Ribosylpyrimidine nucleosidase | Guanosine + H2O -> Guanine + D-Ribose | cytosol | 3.2.2.1, 3.2.2.8 | g10751_t1 or g5204_t1 or g9226_t1 | -
NDPK9: Nucleoside diphosphate kinase  ATPIDP | ATP + IDP <-> ADP + ITP | cytosol | 2.7.4.6 | g1080_t1 or g10959_t1 or g12639_t1 or g1639_t1 or g2065_t1 or g2753_t1 or g538_t1 | -
r0280: DATP:pyruvate O2-phosphotransferase Purine metabolism EC:2.7.1.40 | DADP + H+ + Phosphoenolpyruvate -> DATP + Pyruvate | cytosol | 2.7.1.40 | g1829_t1 or g2634_t1 | -

Genes: g1829_t1, g2634_t1, g5187_t1, g9472_t1, g6965_t1, g10751_t1, g5204_t1, g9226_t1, g1080_t1, g10959_t1, g12639_t1, g1639_t1, g2065_t1, g2753_t1, g538_t1